Lactobacillus brevis strain Q (Tjmoutinho/Lactobacillus): Thiamine metabolism
Organism: Levilactobacillus brevis
7 reactions and 8 genes.
The model file names no subsystems; reactions are grouped by the subsystem or pathway that their identifiers have in BiGG, VMH, KEGG or MetaCyc, so a group may be only a fragment of its pathway.

- ATP + Thiamin <=> AMP + TPP + H+ in the cytosol. ATP:thiamine diphosphotransferase (EC 2.7.6.2), encoded by 1580_._134_._peg_._2042.
- ATP + H+ + Thiamine phosphate <=> ADP + TPP in the cytosol. ATP:thiamin-phosphate phosphotransferase (EC 2.7.4.16), encoded by 1580_._134_._peg_._466.
- H2O + Thiamin => H+ + Toxopyrimidine + 4-Methyl-5--2-hydroxyethyl-thiazole in the cytosol. Thiamin hydrolase (EC 3.5.99.2), encoded by 1580_._134_._peg_._256 or 1580_._134_._peg_._2558.
- ATP + Toxopyrimidine <=> ADP + H+ + 4-Amino-5-phosphomethyl-2-methylpyrimidine in the cytosol. ATP:4-amino-5-hydroxymethyl-2-methylpyrimidine 5-phosphotransferase (EC 2.7.1.49), encoded by 1580_._134_._peg_._1922 or 1580_._134_._peg_._45.
- ATP + H+ + 4-Amino-5-phosphomethyl-2-methylpyrimidine <=> ADP + 4-Amino-2-methyl-5-diphosphomethylpyrimidine in the cytosol. ATP:4-amino-2-methyl-5-phosphomethylpyrimidine phosphotransferase (EC 2.7.4.7), encoded by 1580_._134_._peg_._1922 or 1580_._134_._peg_._45.
- 4-Methyl-5--2-phosphoethyl-thiazole + 4-Amino-2-methyl-5-diphosphomethylpyrimidine <=> PPi + Thiamine phosphate in the cytosol. 2-methyl-4-amino-5-hydroxymethylpyrimidine-diphosphate:4-methyl-5-(2-phosphoethyl)-thiazole 2-methyl-4-aminopyridine-5-methenyltransferase (EC 2.5.1.3), encoded by 1580_._134_._peg_._1923.
- ATP + 4-Methyl-5--2-hydroxyethyl-thiazole <=> ADP + H+ + 4-Methyl-5--2-phosphoethyl-thiazole in the cytosol. ATP:4-methyl-5-(2-hydroxyethyl)-thiazole 2-phosphotransferase (EC 2.7.1.50), encoded by 1580_._134_._peg_._1921.